Pathway: Nitrotoluene degradation - Erwinia pyrifoliae Ep1/96
KEGG pathway epy00633
Organism: Erwinia pyrifoliae Ep1/96 (Prokaryotes > Bacteria > Enterobacteria > Erwinia)
Projected from a reference pathway through KEGG orthologs, so not all of it need apply to this organism.
Class: Metabolism > Xenobiotics biodegradation and metabolism

[Reactions]
- Trinitrotoluene => 4-Hydroxylamino-2,6-dinitrotoluene. Trinitrotoluene + 2 NADPH + 2 H+ <=> 4-Hydroxylamino-2,6-dinitrotoluene + 2 NADP+ + H2O (R08014, EC 1.-.-.-). Catalysed by nitroreductase: nfsA (EpC_23120); N-ethylmaleimide reductase: nemA (EpC_18900).
- Trinitrotoluene => 4-Hydroxylamino-2,6-dinitrotoluene. Trinitrotoluene + 2 NADH + 2 H+ <=> 4-Hydroxylamino-2,6-dinitrotoluene + 2 NAD+ + H2O (R08017, EC 1.-.-.-). Catalysed by nitroreductase: nfsA; N-ethylmaleimide reductase: nemA.
- Trinitrotoluene => 2-Hydroxylamino-4,6-dinitrotoluene. Trinitrotoluene + 2 NADH + 2 H+ <=> 2-Hydroxylamino-4,6-dinitrotoluene + 2 NAD+ + H2O (R08042, EC 1.-.-.-). Catalysed by nitroreductase: nfsA; N-ethylmaleimide reductase: nemA.
